AGORA2 Enterococcus faecium HF50106: Arginine and proline metabolism
Organism: Enterococcus faecium HF50106
11 reactions and 11 genes.

1. 5-deoxyadenosine nuclosidase
   5-Deoxyadenosine + H2O -> 5-deoxyribose + Adenine  (cytosol)

2. Arginine deiminase, EC 3.5.3.6
   L-arginine + H2O -> L-citrulline + Ammonium  (cytosol)
   Genes: SS1_RS05605

3. Carbamate kinase, EC 2.7.2.2
   ATP + CO2 + Ammonium <-> ADP + Carbamoyl phosphate + 2 H+  (cytosol)
   Genes: SS1_RS05615

4. L-Erythro-4-Hydroxyglutamate:2-Oxoglutarate Aminotransferase, EC 2.6.1.1
   2-Oxoglutarate + erythro-4-hydroxy-L-glutamate(1-) -> 4-hydroxy-2-oxoglutarate(2-) + L-glutamate  (cytosol)
   Genes: SS1_RS10335 or SS1_RS11960 or SS1_RS11050

5. glutamate 5-kinase, EC 2.7.2.11
   ATP + L-glutamate -> ADP + L-Glutamate 5-phosphate  (cytosol)
   Genes: 1157482.3.812.peg

6. Glutamate-5-semialdehyde dehydrogenase, reversible, EC 1.2.1.41
   L-Glutamate 5-phosphate + H+ + NADPH <-> L-Glutamate 5-semialdehyde + NADP+ + phosphate  (cytosol)
   Genes: 1157482.3.811.peg

7. ornithine transacetylase, EC 2.3.1.35
   N(2)-acetyl-L-ornithine + L-glutamate <-> N-acetyl-L-glutamate(2-) + Ornithine  (cytosol)
   Genes: 1157482.3.2272_17.peg

8. ornithine cyclodeaminase, EC 4.3.1.12
   Ornithine -> Ammonium + L-proline  (cytosol)
   Genes: 1157482.3.2290.peg

9. L-ProlineNADP+ 5-oxidoreductase, EC 1.5.1.2
   NADP+ + L-proline <-> 1-Pyrroline-5-carboxylate + 2 H+ + NADPH  (cytosol)
   Genes: SS1_RS14325

10. L-ProlineNAD+ 5-Oxidoreductase, EC 1.5.1.2, 1.5.99.8
   NAD+ + L-proline -> 1-Pyrroline-5-carboxylate + 2 H+ + NADH  (cytosol)
   Genes: SS1_RS14325

11. methylthioadenosine nucleosidase, EC 3.2.2.16
   5-Methylthioadenosine + H2O -> 5-Methylthio-D-ribose + Adenine  (cytosol)
   Genes: SS1_RS12020 and SS1_RS12020